One subsystem of AGORA2 Escherichia coli 93 0624, a genome-scale metabolic model of Escherichia coli 93 0624, version 2.01: 1153 reactions (part 2 of 6).

reaction | equation | compartment | EC | gene rule | PMID
L-alanyl-L-glutamine diffusion extracellular to periplasm | L-alanyl-L-glutamine [extracellular space] <=> L-alanyl-L-glutamine [periplasm] | several | - | - | -
L-alanyl-L-glutamine transport via ABC system, periplasmatic | L-alanyl-L-glutamine [periplasm] + ATP [cytosol] + H2O [cytosol] => ADP [cytosol] + L-alanyl-L-glutamine [cytosol] + H+ [cytosol] + phosphate [cytosol] | several | - | - | -
L-alanyl-L-glutamate diffusion extracellular to periplasm | L-alanyl-L-glutamate [extracellular space] <=> L-alanyl-L-glutamate [periplasm] | several | - | - | -
L-alanyl-L-glutamate transport via ABC system, periplasmatic | L-alanyl-L-glutamate [periplasm] + ATP [cytosol] + H2O [cytosol] => ADP [cytosol] + L-alanyl-L-glutamate [cytosol] + H+ [cytosol] + phosphate [cytosol] | several | - | - | -
L-alanylglycine diffusion extracellular to periplasm | L-alanylglycine [extracellular space] <=> L-alanylglycine [periplasm] | several | - | - | -
L-alanylglycine transport via ABC system, periplasmatic | L-alanylglycine [periplasm] + ATP [cytosol] + H2O [cytosol] => ADP [cytosol] + L-alanylglycine [cytosol] + H+ [cytosol] + phosphate [cytosol] | several | - | - | -
L-alanyl-L-histidine diffusion extracellular to periplasm | L-alanyl-L-histidine [extracellular space] <=> L-alanyl-L-histidine [periplasm] | several | - | - | -
L-alanyl-L-histidine transport via ABC system, periplasmatic | L-alanyl-L-histidine [periplasm] + ATP [cytosol] + H2O [cytosol] => ADP [cytosol] + L-alanyl-L-histidine [cytosol] + H+ [cytosol] + phosphate [cytosol] | several | - | - | -
L-alanyl-L-leucine diffusion extracellular to periplasm | L-alanyl-L-leucine [extracellular space] <=> L-alanyl-L-leucine [periplasm] | several | - | - | -
L-alanyl-L-leucine transport via ABC system, periplasmatic | L-alanyl-L-leucine [periplasm] + ATP [cytosol] + H2O [cytosol] => ADP [cytosol] + L-alanyl-L-leucine [cytosol] + H+ [cytosol] + phosphate [cytosol] | several | - | - | -
L-alanyl-L-threonine diffusion extracellular to periplasm | L-alanyl-L-threonine [extracellular space] <=> L-alanyl-L-threonine [periplasm] | several | - | - | -
L-alanyl-L-threonine transport via ABC system, periplasmatic | L-alanyl-L-threonine [periplasm] + ATP [cytosol] + H2O [cytosol] => ADP [cytosol] + L-alanyl-L-threonine [cytosol] + H+ [cytosol] + phosphate [cytosol] | several | - | - | -
D-alanine diffusion extracellular to periplasm | D-alanine [extracellular space] <=> D-alanine [periplasm] | several | - | - | -
D-Alanine Transport via Proton Symport, periplasmatic | D-alanine [periplasm] + H+ [periplasm] <=> D-alanine [cytosol] + H+ [cytosol] | several | - | - | -
L-alanine diffusion extracellular to periplasm | L-alanine [extracellular space] <=> L-alanine [periplasm] | several | - | - | -
Transport of Alanine via Pat4, periplasmatic | L-alanine [periplasm] <=> L-alanine [cytosol] | several | - | - | -
L-alanine transport in via proton symport, periplasmatic | L-alanine [periplasm] + H+ [periplasm] => L-alanine [cytosol] + H+ [cytosol] | several | - | - | -
Allantoin diffusion extracellular to periplasm | Allantoin [extracellular space] <=> Allantoin [periplasm] | several | - | - | -
Allatoin transport in via proton symport, periplasmatic | Allantoin [periplasm] + H+ [periplasm] <=> Allantoin [cytosol] + H+ [cytosol] | several | - | - | -
4-Hydroxyalprazolam Glucuronide diffusion extracellular to periplasm | 4-Hydroxyalprazolam Glucuronide [extracellular space] <=> 4-Hydroxyalprazolam Glucuronide [periplasm] | several | - | - | -
Glucuronate transport in via proton symport 4-Hydroxyalprazolam Glucuronide, periplasmatic | 4-Hydroxyalprazolam Glucuronide [periplasm] + H+ [periplasm] => 4-Hydroxyalprazolam Glucuronide [cytosol] + H+ [cytosol] | several | - | - | -
beta-glucuronidase reaction product export 4-Hydroxyalprazolam, periplasmatic | 4-Hydroxyalprazolam [cytosol] => 4-Hydroxyalprazolam [periplasm] | several | - | - | -
4-Hydroxyalprazolam diffusion extracellular to periplasm | 4-Hydroxyalprazolam [extracellular space] <=> 4-Hydroxyalprazolam [periplasm] | several | - | - | -
Alpha-Hydroxyalprazolam Glucuronide diffusion extracellular to periplasm | Alpha-Hydroxyalprazolam Glucuronide [extracellular space] <=> Alpha-Hydroxyalprazolam Glucuronide [periplasm] | several | - | - | -
Glucuronate transport in via proton symport Alpha-Hydroxyalprazolam Glucuronide, periplasmatic | Alpha-Hydroxyalprazolam Glucuronide [periplasm] + H+ [periplasm] => Alpha-Hydroxyalprazolam Glucuronide [cytosol] + H+ [cytosol] | several | - | - | -
beta-glucuronidase reaction product export Alpha-Hydroxyalprazolam, periplasmatic | Alpha-Hydroxyalprazolam [cytosol] => Alpha-Hydroxyalprazolam [periplasm] | several | - | - | -
Alpha-Hydroxyalprazolam diffusion extracellular to periplasm | Alpha-Hydroxyalprazolam [extracellular space] <=> Alpha-Hydroxyalprazolam [periplasm] | several | - | - | -
Desmethylalfentanil Glucuronide (AM14 Glucuronide) diffusion extracellular to periplasm | Desmethylalfentanil Glucuronide (AM14 Glucuronide) [extracellular space] <=> Desmethylalfentanil Glucuronide (AM14 Glucuronide) [periplasm] | several | - | - | -
Glucuronate transport in via proton symport Desmethylalfentanil Glucuronide (AM14 Glucuronide), periplasmatic | Desmethylalfentanil Glucuronide (AM14 Glucuronide) [periplasm] + H+ [periplasm] => Desmethylalfentanil Glucuronide (AM14 Glucuronide) [cytosol] + H+ [cytosol] | several | - | - | -
beta-glucuronidase reaction product export Desmethylalfentanil (AM14), periplasmatic | Desmethylalfentanil (AM14) [cytosol] => Desmethylalfentanil (AM14) [periplasm] | several | - | - | -
Desmethylalfentanil (AM14) diffusion extracellular to periplasm | Desmethylalfentanil (AM14) [extracellular space] <=> Desmethylalfentanil (AM14) [periplasm] | several | - | - | -
beta-glucuronidase reaction product export AM1c (cyclosporine), periplasmatic | AM1c (cyclosporine) [cytosol] => AM1c (cyclosporine) [periplasm] | several | - | - | -
AM1c (cyclosporine) diffusion extracellular to periplasm | AM1c (cyclosporine) [extracellular space] <=> AM1c (cyclosporine) [periplasm] | several | - | - | -
AM1c-glucuronide (cyclosporine) diffusion extracellular to periplasm | AM1c-glucuronide (cyclosporine) [extracellular space] <=> AM1c-glucuronide (cyclosporine) [periplasm] | several | - | - | -
Glucuronate transport in via proton symport AM1c-glucuronide (cyclosporine), periplasmatic | AM1c-glucuronide (cyclosporine) [periplasm] + H+ [periplasm] => AM1c-glucuronide (cyclosporine) [cytosol] + H+ [cytosol] | several | - | - | -
N-(4-Hydroxyphenyl)Propanamide Glucuronide (AM5 Glucuronide) diffusion extracellular to periplasm | N-(4-Hydroxyphenyl)Propanamide Glucuronide (AM5 Glucuronide) [extracellular space] <=> N-(4-Hydroxyphenyl)Propanamide Glucuronide (AM5 Glucuronide) [periplasm] | several | - | - | -
Glucuronate transport in via proton symport N-(4-Hydroxyphenyl)Propanamide Glucuronide (AM5 Glucuronide), periplasmatic | N-(4-Hydroxyphenyl)Propanamide Glucuronide (AM5 Glucuronide) [periplasm] + H+ [periplasm] => N-(4-Hydroxyphenyl)Propanamide Glucuronide (AM5 Glucuronide) [cytosol] + H+ [cytosol] | several | - | - | -
beta-glucuronidase reaction product export N-(4-Hydroxyphenyl)Propanamide (AM5), periplasmatic | N-(4-Hydroxyphenyl)Propanamide (AM5) [cytosol] => N-(4-Hydroxyphenyl)Propanamide (AM5) [periplasm] | several | - | - | -
N-(4-Hydroxyphenyl)Propanamide (AM5) diffusion extracellular to periplasm | N-(4-Hydroxyphenyl)Propanamide (AM5) [extracellular space] <=> N-(4-Hydroxyphenyl)Propanamide (AM5) [periplasm] | several | - | - | -
Desmethylnoralfentanil Glucuronide (AM6 Glucuronide) diffusion extracellular to periplasm | Desmethylnoralfentanil Glucuronide (AM6 Glucuronide) [extracellular space] <=> Desmethylnoralfentanil Glucuronide (AM6 Glucuronide) [periplasm] | several | - | - | -
Glucuronate transport in via proton symport Desmethylnoralfentanil Glucuronide (AM6 Glucuronide), periplasmatic | Desmethylnoralfentanil Glucuronide (AM6 Glucuronide) [periplasm] + H+ [periplasm] => Desmethylnoralfentanil Glucuronide (AM6 Glucuronide) [cytosol] + H+ [cytosol] | several | - | - | -
beta-glucuronidase reaction product export Desmethylnoralfentanil (AM6), periplasmatic | Desmethylnoralfentanil (AM6) [cytosol] => Desmethylnoralfentanil (AM6) [periplasm] | several | - | - | -
Desmethylnoralfentanil (AM6) diffusion extracellular to periplasm | Desmethylnoralfentanil (AM6) [extracellular space] <=> Desmethylnoralfentanil (AM6) [periplasm] | several | - | - | -
Carboxylamiodarone Glucuronide (M19) diffusion extracellular to periplasm | Carboxylamiodarone Glucuronide (M19) [extracellular space] <=> Carboxylamiodarone Glucuronide (M19) [periplasm] | several | - | - | -
Glucuronate transport in via proton symport Carboxylamiodarone Glucuronide (M19), periplasmatic | Carboxylamiodarone Glucuronide (M19) [periplasm] + H+ [periplasm] => Carboxylamiodarone Glucuronide (M19) [cytosol] + H+ [cytosol] | several | - | - | -
beta-glucuronidase reaction product export Carboxylamiodarone (M12), periplasmatic | Carboxylamiodarone (M12) [cytosol] => Carboxylamiodarone (M12) [periplasm] | several | - | - | -
Carboxylamiodarone (M12) diffusion extracellular to periplasm | Carboxylamiodarone (M12) [extracellular space] <=> Carboxylamiodarone (M12) [periplasm] | several | - | - | -
Amiodarone Glucuronide (M16) diffusion extracellular to periplasm | Amiodarone Glucuronide (M16) [extracellular space] <=> Amiodarone Glucuronide (M16) [periplasm] | several | - | - | -
Glucuronate transport in via proton symport Amiodarone Glucuronide (M16), periplasmatic | Amiodarone Glucuronide (M16) [periplasm] + H+ [periplasm] => Amiodarone Glucuronide (M16) [cytosol] + H+ [cytosol] | several | - | - | -
beta-glucuronidase reaction product export Amiodarone, periplasmatic | Amiodarone [cytosol] => Amiodarone [periplasm] | several | - | - | -
Amiodarone diffusion extracellular to periplasm | Amiodarone [extracellular space] <=> Amiodarone [periplasm] | several | - | - | -
Amantadine M6 Glucuronide diffusion extracellular to periplasm | Amantadine M6 Glucuronide [extracellular space] <=> Amantadine M6 Glucuronide [periplasm] | several | - | - | -
Glucuronate transport in via proton symport Amantadine M6 Glucuronide, periplasmatic | Amantadine M6 Glucuronide [periplasm] + H+ [periplasm] => Amantadine M6 Glucuronide [cytosol] + H+ [cytosol] | several | - | - | -
beta-glucuronidase reaction product export Oxidation Product Of M3 M6, periplasmatic | Oxidation Product Of M3 M6 [cytosol] => Oxidation Product Of M3 M6 [periplasm] | several | - | - | -
Oxidation Product Of M3 M6 diffusion extracellular to periplasm | Oxidation Product Of M3 M6 [extracellular space] <=> Oxidation Product Of M3 M6 [periplasm] | several | - | - | -
4-Aminobenzoylglycine Glucuronide diffusion extracellular to periplasm | 4-Aminobenzoylglycine Glucuronide [extracellular space] <=> 4-Aminobenzoylglycine Glucuronide [periplasm] | several | - | - | -
Glucuronate transport in via proton symport 4-Aminobenzoylglycine Glucuronide, periplasmatic | 4-Aminobenzoylglycine Glucuronide [periplasm] + H+ [periplasm] => 4-Aminobenzoylglycine Glucuronide [cytosol] + H+ [cytosol] | several | - | - | -
beta-glucuronidase reaction product export 4-Aminobenzoylglycine, periplasmatic | 4-Aminobenzoylglycine [cytosol] => 4-Aminobenzoylglycine [periplasm] | several | - | - | -
4-Aminobenzoylglycine diffusion extracellular to periplasm | 4-Aminobenzoylglycine [extracellular space] <=> 4-Aminobenzoylglycine [periplasm] | several | - | - | -
7-Amino Nitrozepam diffusion extracellular to periplasm | 7-Amino Nitrozepam [extracellular space] <=> 7-Amino Nitrozepam [periplasm] | several | - | - | -
L-arabinose diffusion extracellular to periplasm | L-arabinose [extracellular space] <=> L-arabinose [periplasm] | several | - | - | -
L-arabinose transport via ABC system, periplasmatic | L-arabinose [periplasm] + ATP [cytosol] + H2O [cytosol] => ADP [cytosol] + L-arabinose [cytosol] + H+ [cytosol] + phosphate [cytosol] | several | 3.6.3.17 | - | -
L-arabinose transport via proton symport, periplasmatic | L-arabinose [periplasm] + H+ [periplasm] <=> L-arabinose [cytosol] + H+ [cytosol] | several | - | - | -
Arbutin diffusion extracellular to periplasm | Arbutin [extracellular space] <=> Arbutin [periplasm] | several | - | - | -
arbutin transport via PEP:Pyr PTS, periplasmatic | Arbutin [periplasm] + Phosphoenolpyruvate [cytosol] => Arbutin 6-phosphate [cytosol] + Pyruvate [cytosol] | several | - | - | -
L-arginine diffusion extracellular to periplasm | L-arginine [extracellular space] <=> L-arginine [periplasm] | several | - | - | -
Y+Lat2 Utilized Transport, periplasmatic | L-arginine [periplasm] + Ornithine [cytosol] <=> L-arginine [cytosol] + Ornithine [periplasm] | several | - | - | -
ornithine transport via ABC system, periplasmatic | ATP [cytosol] + H2O [cytosol] + Ornithine [periplasm] => ADP [cytosol] + H+ [cytosol] + Ornithine [cytosol] + phosphate [cytosol] | several | 3.6.3.21 | - | -
putrescine/ornithine antiporter, periplasmatic | Ornithine [cytosol] + Putrescine [periplasm] <=> Ornithine [periplasm] + Putrescine [cytosol] | several | - | - | -
Ornithine diffusion extracellular to periplasm | Ornithine [extracellular space] <=> Ornithine [periplasm] | several | - | - | -
putrescine excretion (cytosol to extracellular), periplasmatic | Putrescine [cytosol] => Putrescine [periplasm] | several | - | - | -
Putrescine-ABC transport, periplasmatic | ATP [cytosol] + H2O [cytosol] + Putrescine [periplasm] => ADP [cytosol] + H+ [cytosol] + phosphate [cytosol] + Putrescine [cytosol] | several | 3.6.3.31 | - | -
putrescine transport in via proton symport, periplasmatic | H+ [periplasm] + Putrescine [periplasm] => H+ [cytosol] + Putrescine [cytosol] | several | - | - | -
Putrescine diffusion extracellular to periplasm | Putrescine [extracellular space] <=> Putrescine [periplasm] | several | - | - | -
L-asparagine diffusion extracellular to periplasm | L-asparagine [extracellular space] <=> L-asparagine [periplasm] | several | - | - | -
L-asparagine reversible transport via proton symport, periplasmatic | L-asparagine [periplasm] + H+ [periplasm] <=> L-asparagine [cytosol] + H+ [cytosol] | several | - | - | -
arsenite diffusion extracellular to periplasm | arsenite [extracellular space] <=> arsenite [periplasm] | several | - | - | -
arsenite transport via diffusion, periplasmatic | arsenite [periplasm] <=> arsenite [cytosol] | several | - | - | -
arsenate diffusion extracellular to periplasm | arsenate [extracellular space] <=> arsenate [periplasm] | several | - | - | -
Arsenate transport via permease, periplasmatic | arsenate [periplasm] <=> arsenate [cytosol] | several | - | - | -
L-aspartate diffusion extracellular to periplasm | L-aspartate [extracellular space] <=> L-aspartate [periplasm] | several | - | - | -
L-aspartate transport via ABC system, periplasmatic | L-aspartate [periplasm] + ATP [cytosol] + H2O [cytosol] => ADP [cytosol] + L-aspartate [cytosol] + H+ [cytosol] + phosphate [cytosol] | several | 3.6.3.21 | - | -
Aspartate transport via proton symport (2 H) irreversible, periplasmatic | L-aspartate [periplasm] + 2 H+ [periplasm] => L-aspartate [cytosol] + 2 H+ [cytosol] | several | - | - | -
L-asparate transport via proton symport (3 H), periplasmatic | L-aspartate [periplasm] + 3 H+ [periplasm] => L-aspartate [cytosol] + 3 H+ [cytosol] | several | - | - | -
beta-glucuronidase reaction product export atorvastatin-acid, periplasmatic | atorvastatin-acid [cytosol] => atorvastatin-acid [periplasm] | several | - | - | -
atorvastatin-acid diffusion extracellular to periplasm | atorvastatin-acid [extracellular space] <=> atorvastatin-acid [periplasm] | several | - | - | -
atorvastatin-acyl-glucuronide / G2 diffusion extracellular to periplasm | atorvastatin-acyl-glucuronide / G2 [extracellular space] <=> atorvastatin-acyl-glucuronide / G2 [periplasm] | several | - | - | -
Glucuronate transport in via proton symport atorvastatin-acyl-glucuronide / G2, periplasmatic | atorvastatin-acyl-glucuronide / G2 [periplasm] + H+ [periplasm] => atorvastatin-acyl-glucuronide / G2 [cytosol] + H+ [cytosol] | several | - | - | -
atorvastatin-ether-glucuronide -G1 diffusion extracellular to periplasm | atorvastatin-ether-glucuronide -G1 [extracellular space] <=> atorvastatin-ether-glucuronide -G1 [periplasm] | several | - | - | -
Glucuronate transport in via proton symport atorvastatin-ether-glucuronide -G1, periplasmatic | atorvastatin-ether-glucuronide -G1 [periplasm] + H+ [periplasm] => atorvastatin-ether-glucuronide -G1 [cytosol] + H+ [cytosol] | several | - | - | -
atorvastatin-lactone-ether-glucuronide / G3 diffusion extracellular to periplasm | atorvastatin-lactone-ether-glucuronide / G3 [extracellular space] <=> atorvastatin-lactone-ether-glucuronide / G3 [periplasm] | several | - | - | -
Glucuronate transport in via proton symport atorvastatin-lactone-ether-glucuronide / G3, periplasmatic | atorvastatin-lactone-ether-glucuronide / G3 [periplasm] + H+ [periplasm] => atorvastatin-lactone-ether-glucuronide / G3 [cytosol] + H+ [cytosol] | several | - | - | -
beta-glucuronidase reaction product export atorvastatin-lactone, periplasmatic | atorvastatin-lactone [cytosol] => atorvastatin-lactone [periplasm] | several | - | - | -
atorvastatin-lactone diffusion extracellular to periplasm | atorvastatin-lactone [extracellular space] <=> atorvastatin-lactone [periplasm] | several | - | - | -
Bis-(P-Hydroxy-Phenyl)-Pyridyl-2-Methane Glucuronide diffusion extracellular to periplasm | Bis-(P-Hydroxy-Phenyl)-Pyridyl-2-Methane Glucuronide [extracellular space] <=> Bis-(P-Hydroxy-Phenyl)-Pyridyl-2-Methane Glucuronide [periplasm] | several | - | - | -
Glucuronate transport in via proton symport Bis-(P-Hydroxy-Phenyl)-Pyridyl-2-Methane Glucuronide, periplasmatic | Bis-(P-Hydroxy-Phenyl)-Pyridyl-2-Methane Glucuronide [periplasm] + H+ [periplasm] => Bis-(P-Hydroxy-Phenyl)-Pyridyl-2-Methane Glucuronide [cytosol] + H+ [cytosol] | several | - | - | -
beta-glucuronidase reaction product export (Bis-(P-Hydroxyphenyl)-Pyridyl-2-Methane, periplasmatic | (Bis-(P-Hydroxyphenyl)-Pyridyl-2-Methane [cytosol] => (Bis-(P-Hydroxyphenyl)-Pyridyl-2-Methane [periplasm] | several | - | - | -
(Bis-(P-Hydroxyphenyl)-Pyridyl-2-Methane diffusion extracellular to periplasm | (Bis-(P-Hydroxyphenyl)-Pyridyl-2-Methane [extracellular space] <=> (Bis-(P-Hydroxyphenyl)-Pyridyl-2-Methane [periplasm] | several | - | - | -
beta-glucuronidase reaction product export BILR 355, periplasmatic | BILR 355 [cytosol] => BILR 355 [periplasm] | several | - | - | -
BILR 355 diffusion extracellular to periplasm | BILR 355 [extracellular space] <=> BILR 355 [periplasm] | several | - | - | -
BILR M10 diffusion extracellular to periplasm | BILR M10 [extracellular space] <=> BILR M10 [periplasm] | several | - | - | -
Glucuronate transport in via proton symport BILR M10, periplasmatic | BILR M10 [periplasm] + H+ [periplasm] => BILR M10 [cytosol] + H+ [cytosol] | several | - | - | -
BILR M12 diffusion extracellular to periplasm | BILR M12 [extracellular space] <=> BILR M12 [periplasm] | several | - | - | -
Glucuronate transport in via proton symport BILR M12, periplasmatic | BILR M12 [periplasm] + H+ [periplasm] => BILR M12 [cytosol] + H+ [cytosol] | several | - | - | -
beta-glucuronidase reaction product export BILR M14, periplasmatic | BILR M14 [cytosol] => BILR M14 [periplasm] | several | - | - | -
BILR M14 diffusion extracellular to periplasm | BILR M14 [extracellular space] <=> BILR M14 [periplasm] | several | - | - | -
BILR M15 diffusion extracellular to periplasm | BILR M15 [extracellular space] <=> BILR M15 [periplasm] | several | - | - | -
Glucuronate transport in via proton symport BILR M15, periplasmatic | BILR M15 [periplasm] + H+ [periplasm] => BILR M15 [cytosol] + H+ [cytosol] | several | - | - | -
BILR M16 diffusion extracellular to periplasm | BILR M16 [extracellular space] <=> BILR M16 [periplasm] | several | - | - | -
Glucuronate transport in via proton symport BILR M16, periplasmatic | BILR M16 [periplasm] + H+ [periplasm] => BILR M16 [cytosol] + H+ [cytosol] | several | - | - | -
beta-glucuronidase reaction product export BILR M7, periplasmatic | BILR M7 [cytosol] => BILR M7 [periplasm] | several | - | - | -
BILR M7 diffusion extracellular to periplasm | BILR M7 [extracellular space] <=> BILR M7 [periplasm] | several | - | - | -
Bosentan Glucuronide diffusion extracellular to periplasm | Bosentan Glucuronide [extracellular space] <=> Bosentan Glucuronide [periplasm] | several | - | - | -
Glucuronate transport in via proton symport Bosentan Glucuronide, periplasmatic | Bosentan Glucuronide [periplasm] + H+ [periplasm] => Bosentan Glucuronide [cytosol] + H+ [cytosol] | several | - | - | -
beta-glucuronidase reaction product export Bosentan, periplasmatic | Bosentan [cytosol] => Bosentan [periplasm] | several | - | - | -
Bosentan diffusion extracellular to periplasm | Bosentan [extracellular space] <=> Bosentan [periplasm] | several | - | - | -
Biotin diffusion extracellular to periplasm | Biotin [extracellular space] <=> Biotin [periplasm] | several | - | - | -
Biotin uptake via permease (reversible), periplasmatic | Biotin [periplasm] <=> Biotin [cytosol] | several | - | - | -
butanesulfonate diffusion extracellular to periplasm | butanesulfonate [extracellular space] <=> butanesulfonate [periplasm] | several | - | - | -
butanesulfonate transport via ABC system, periplasmatic | ATP [cytosol] + butanesulfonate [periplasm] + H2O [cytosol] => ADP [cytosol] + butanesulfonate [cytosol] + H+ [cytosol] + phosphate [cytosol] | several | - | - | -
Benzamide transport via proton symport, periplasm | Benzamide [periplasm] + H+ [periplasm] <=> Benzamide [cytosol] + H+ [cytosol] | several | - | - | -
Benzoic Acid Glucuronide diffusion extracellular to periplasm | Benzoic Acid Glucuronide [extracellular space] <=> Benzoic Acid Glucuronide [periplasm] | several | - | - | -
Glucuronate transport in via proton symport Benzoic Acid Glucuronide, periplasmatic | Benzoic Acid Glucuronide [periplasm] + H+ [periplasm] => Benzoic Acid Glucuronide [cytosol] + H+ [cytosol] | several | - | - | -
beta-glucuronidase reaction product export Benzoate, periplasmatic | benzoate [cytosol] => benzoate [periplasm] | several | - | - | -
benzoate diffusion extracellular to periplasm | benzoate [extracellular space] <=> benzoate [periplasm] | several | - | - | -
chenodeoxycholate diffusion extracellular to periplasm | chenodeoxycholate [extracellular space] <=> chenodeoxycholate [periplasm] | several | - | - | -
Bile acid transport, chenodeoxycholate, periplasmatic | chenodeoxycholate [periplasm] + H+ [periplasm] <=> chenodeoxycholate [cytosol] + H+ [cytosol] | several | - | - | -
calcium(2+) diffusion extracellular to periplasm | calcium(2+) [extracellular space] <=> calcium(2+) [periplasm] | several | 3.6.3.8 | - | -
Calcium transport via proton antiport, irreversible, periplasmatic | calcium(2+) [periplasm] + H+ [cytosol] => calcium(2+) [cytosol] + H+ [periplasm] | several | - | - | -
S-carboxy ibuprofen glucuronide diffusion extracellular to periplasm | S-carboxy ibuprofen glucuronide [extracellular space] <=> S-carboxy ibuprofen glucuronide [periplasm] | several | - | - | -
Glucuronate transport in via proton symport (in),S-carboxy ibuprofen glucuronide, periplasmatic | S-carboxy ibuprofen glucuronide [periplasm] + H+ [periplasm] => S-carboxy ibuprofen glucuronide [cytosol] + H+ [cytosol] | several | - | - | -
beta-glucuronidase reaction product export,S-carboxy ibuprofen, periplasmatic | S-carboxy ibuprofen [cytosol] => S-carboxy ibuprofen [periplasm] | several | - | - | -
S-carboxy ibuprofen diffusion extracellular to periplasm | S-carboxy ibuprofen [extracellular space] <=> S-carboxy ibuprofen [periplasm] | several | - | - | -
Cob(I)alamin diffusion extracellular to periplasm | Cob(I)alamin [extracellular space] <=> Cob(I)alamin [periplasm] | several | - | - | -
Cob(1)alamin transport via ABC system, periplasmatic | ATP [cytosol] + Cob(I)alamin [periplasm] + H2O [cytosol] => ADP [cytosol] + Cob(I)alamin [cytosol] + H+ [cytosol] + phosphate [cytosol] | several | 3.6.3.33 | - | -
Cobalamin secretion, periplasmatic | Cob(I)alamin [cytosol] => Cob(I)alamin [periplasm] | several | - | - | -
Cob(II)alamin diffusion extracellular to periplasm | Cob(II)alamin [extracellular space] <=> Cob(II)alamin [periplasm] | several | - | - | -
Cob(II)alamin transport via ABC system, periplasmatic | ATP [cytosol] + Cob(II)alamin [periplasm] + H2O [cytosol] => ADP [cytosol] + Cob(II)alamin [cytosol] + H+ [cytosol] + phosphate [cytosol] | several | - | - | -
Carbamazepine Glucuronide diffusion extracellular to periplasm | Carbamazepine Glucuronide [extracellular space] <=> Carbamazepine Glucuronide [periplasm] | several | - | - | -
Glucuronate transport in via proton symport Carbamazepine Glucuronide, periplasmatic | Carbamazepine Glucuronide [periplasm] + H+ [periplasm] => Carbamazepine Glucuronide [cytosol] + H+ [cytosol] | several | - | - | -
beta-glucuronidase reaction product export Carbamazepine, periplasmatic | Carbamazepine [cytosol] => Carbamazepine [periplasm] | several | - | - | -
Carbamazepine diffusion extracellular to periplasm | Carbamazepine [extracellular space] <=> Carbamazepine [periplasm] | several | - | - | -
cadmium transport out via ABC system, periplasmatic | ATP [cytosol] + Cadmium [cytosol] + H2O [cytosol] => ADP [cytosol] + Cadmium [periplasm] + H+ [cytosol] + phosphate [cytosol] | several | - | - | -
Cadmium diffusion extracellular to periplasm | Cadmium [extracellular space] <=> Cadmium [periplasm] | several | - | - | -
CD6168 Glucuronide diffusion extracellular to periplasm | CD6168 Glucuronide [extracellular space] <=> CD6168 Glucuronide [periplasm] | several | - | - | -
Glucuronate transport in via proton symport CD6168 Glucuronide, periplasmatic | CD6168 Glucuronide [periplasm] + H+ [periplasm] => CD6168 Glucuronide [cytosol] + H+ [cytosol] | several | - | - | -
beta-glucuronidase reaction product export CD6168, periplasmatic | CD6168 [cytosol] => CD6168 [periplasm] | several | - | - | -
CD6168 diffusion extracellular to periplasm | CD6168 [extracellular space] <=> CD6168 [periplasm] | several | - | - | -
cellobiose diffusion extracellular to periplasm | cellobiose [extracellular space] <=> cellobiose [periplasm] | several | - | - | -
cellobiose transport via PEPPyr PTS, periplasmatic | cellobiose [periplasm] + Phosphoenolpyruvate [cytosol] => 6-Phospho-beta-D-glucosyl-(1,4)-D-glucose [cytosol] + Pyruvate [cytosol] | several | - | - | -
L-cysteinylglycine diffusion extracellular to periplasm | L-cysteinylglycine [extracellular space] <=> L-cysteinylglycine [periplasm] | several | - | - | -
L-cysteinylglycine transport via ABC system, periplasmatic | ATP [cytosol] + L-cysteinylglycine [periplasm] + H2O [cytosol] => ADP [cytosol] + L-cysteinylglycine [cytosol] + H+ [cytosol] + phosphate [cytosol] | several | - | - | -
Chloramphenicol 3-Glucuronide diffusion extracellular to periplasm | Chloramphenicol 3-Glucuronide [extracellular space] <=> Chloramphenicol 3-Glucuronide [periplasm] | several | - | - | -
Glucuronate transport in via proton symport Chloramphenicol 3-Glucuronide, periplasmatic | Chloramphenicol 3-Glucuronide [periplasm] + H+ [periplasm] => Chloramphenicol 3-Glucuronide [cytosol] + H+ [cytosol] | several | - | - | -
beta-glucuronidase reaction product export Chloramphenicol, periplasmatic | Chloramphenicol [cytosol] => Chloramphenicol [periplasm] | several | - | - | -
Chloramphenicol diffusion extracellular to periplasm | Chloramphenicol [extracellular space] <=> Chloramphenicol [periplasm] | several | - | - | -
Cholate diffusion extracellular to periplasm | Cholate [extracellular space] <=> Cholate [periplasm] | several | - | - | -
Bile acid transport, cholate, periplasmatic | Cholate [periplasm] + H+ [periplasm] <=> Cholate [cytosol] + H+ [cytosol] | several | - | - | -
Choline diffusion extracellular to periplasm | Choline [extracellular space] <=> Choline [periplasm] | several | - | - | -
choline transport via proton symport, reversible, periplasmatic | Choline [periplasm] + H+ [periplasm] <=> Choline [cytosol] + H+ [cytosol] | several | - | - | -
Citrate diffusion extracellular to periplasm | Citrate [extracellular space] <=> Citrate [periplasm] | several | - | - | -
Citrate transport via succinate antiport, periplasmatic | Citrate [periplasm] + Succinate [cytosol] <=> Citrate [cytosol] + Succinate [periplasm] | several | - | - | -
succinate transport via proton symport (2 H), periplasmatic | 2 H+ [periplasm] + Succinate [periplasm] => 2 H+ [cytosol] + Succinate [cytosol] | several | - | - | -
Succinate transport via diffusion, periplasmatic | Succinate [cytosol] <=> Succinate [periplasm] | several | - | - | -
Succintate transport via proton symport (3 H), periplasmatic | 3 H+ [periplasm] + Succinate [periplasm] => 3 H+ [cytosol] + Succinate [cytosol] | several | - | - | -
Succinate diffusion extracellular to periplasm | Succinate [extracellular space] <=> Succinate [periplasm] | several | - | - | -
iron (III) dicitrate transport via ABC system, periplasmatic | ATP [cytosol] + 2 Citrate [periplasm] + Fe3+ [periplasm] + H2O [cytosol] => ADP [cytosol] + 2 Citrate [cytosol] + Fe3+ [cytosol] + H+ [cytosol] + phosphate [cytosol] | several | - | - | -
Carboxycelecoxib Glucuronide diffusion extracellular to periplasm | Carboxycelecoxib Glucuronide [extracellular space] <=> Carboxycelecoxib Glucuronide [periplasm] | several | - | - | -
Glucuronate transport in via proton symport Carboxycelecoxib Glucuronide, periplasmatic | Carboxycelecoxib Glucuronide [periplasm] + H+ [periplasm] => Carboxycelecoxib Glucuronide [cytosol] + H+ [cytosol] | several | - | - | -
beta-glucuronidase reaction product export Carboxycelecoxib, periplasmatic | Carboxycelecoxib [cytosol] => Carboxycelecoxib [periplasm] | several | - | - | -
Carboxycelecoxib diffusion extracellular to periplasm | Carboxycelecoxib [extracellular space] <=> Carboxycelecoxib [periplasm] | several | - | - | -
Celecoxib Glucuronide diffusion extracellular to periplasm | Celecoxib Glucuronide [extracellular space] <=> Celecoxib Glucuronide [periplasm] | several | - | - | -
Glucuronate transport in via proton symport Celecoxib Glucuronide, periplasmatic | Celecoxib Glucuronide [periplasm] + H+ [periplasm] => Celecoxib Glucuronide [cytosol] + H+ [cytosol] | several | - | - | -
beta-glucuronidase reaction product export Celecoxib, periplasmatic | Celecoxib [cytosol] => Celecoxib [periplasm] | several | - | - | -
Celecoxib diffusion extracellular to periplasm | Celecoxib [extracellular space] <=> Celecoxib [periplasm] | several | - | - | -
beta-glucuronidase reaction product export Clopidogrel Carboxylic Acid, periplasmatic | Clopidogrel Carboxylic Acid [cytosol] => Clopidogrel Carboxylic Acid [periplasm] | several | - | - | -
Clopidogrel Carboxylic Acid diffusion extracellular to periplasm | Clopidogrel Carboxylic Acid [extracellular space] <=> Clopidogrel Carboxylic Acid [periplasm] | several | - | - | -
Clopidogrel Acyl-Beta-D-Glucuronide diffusion extracellular to periplasm | Clopidogrel Acyl-Beta-D-Glucuronide [extracellular space] <=> Clopidogrel Acyl-Beta-D-Glucuronide [periplasm] | several | - | - | -
Glucuronate transport in via proton symport Clopidogrel Acyl-Beta-D-Glucuronide, periplasmatic | Clopidogrel Acyl-Beta-D-Glucuronide [periplasm] + H+ [periplasm] => Clopidogrel Acyl-Beta-D-Glucuronide [cytosol] + H+ [cytosol] | several | - | - | -
Chloride diffusion extracellular to periplasm | Chloride [extracellular space] <=> Chloride [periplasm] | several | - | - | -
Major Facilitator(MFS) TCDB:2.A.1.14.6, periplasmatic | Chloride [periplasm] <=> Chloride [cytosol] | several | - | - | -
carbon dioxide diffusion extracellular to periplasm | CO2 [extracellular space] <=> CO2 [periplasm] | several | - | - | -
CO2 Transporter via Diffusion, periplasmatic | CO2 [periplasm] <=> CO2 [cytosol] | several | - | - | -
Co2+ diffusion extracellular to periplasm | Co2+ [extracellular space] <=> Co2+ [periplasm] | several | - | - | -
cobalt transport in/out via permease (no H+), periplasmatic | Co2+ [cytosol] <=> Co2+ [periplasm] | several | - | - | -
L-Carnitine diffusion extracellular to periplasm | L-Carnitine [extracellular space] <=> L-Carnitine [periplasm] | several | - | - | -
Carnitine/butyrobetaine antiporter, periplasmatic | L-Carnitine [periplasm] + gamma-butyrobetaine [cytosol] <=> L-Carnitine [cytosol] + gamma-butyrobetaine [periplasm] | several | - | - | -
gamma-butyrobetaine diffusion extracellular to periplasm | gamma-butyrobetaine [extracellular space] <=> gamma-butyrobetaine [periplasm] | several | - | - | -
beta-glucuronidase reaction product export cerivastatin-M1, periplasmatic | cerivastatin-M1 [cytosol] => cerivastatin-M1 [periplasm] | several | - | - | -
cerivastatin-M1 diffusion extracellular to periplasm | cerivastatin-M1 [extracellular space] <=> cerivastatin-M1 [periplasm] | several | - | - | -
beta-glucuronidase reaction product export cerivastatin-M23, periplasmatic | cerivastatin-M23 [cytosol] => cerivastatin-M23 [periplasm] | several | - | - | -
cerivastatin-M23 diffusion extracellular to periplasm | cerivastatin-M23 [extracellular space] <=> cerivastatin-M23 [periplasm] | several | - | - | -
cytosine diffusion extracellular to periplasm | cytosine [extracellular space] <=> cytosine [periplasm] | several | - | - | -
cytosine transport in via proton symport, periplasmatic | cytosine [periplasm] + H+ [periplasm] => cytosine [cytosol] + H+ [cytosol] | several | - | - | -
crotonobetaine diffusion extracellular to periplasm | crotonobetaine [extracellular space] <=> crotonobetaine [periplasm] | several | - | - | -
Crotonobetaine transport, periplasmatic | crotonobetaine [cytosol] => crotonobetaine [periplasm] | several | - | - | -
Cu2+ diffusion extracellular to periplasm | Cu2+ [extracellular space] <=> Cu2+ [periplasm] | several | - | - | -
Copper transport via ABC system, periplasmatic | ATP [cytosol] + Cu2+ [periplasm] + H2O [cytosol] => ADP [cytosol] + Cu2+ [cytosol] + H+ [cytosol] + phosphate [cytosol] | several | - | - | -
Copper export via ATPase, periplasmatic | ATP [cytosol] + Cu2+ [cytosol] + H2O [cytosol] => ADP [cytosol] + Cu2+ [periplasm] + H+ [cytosol] + phosphate [cytosol] | several | - | - | -

Subsystem: Transport, periplasmatic